E. coli iJR904 (bioasp/meneco-pp): Transport, periplasmatic
Organism: an organism or community that the file does not name
3 reactions.
The model file names no subsystems; reactions are grouped by the subsystem or pathway that their identifiers have in BiGG, VMH, KEGG or MetaCyc, so a group may be only a fragment of its pathway.

reaction | equation | compartment | EC | gene rule | PMID
ASPt2rpp | asp-L [periplasm] + H+ [periplasm] <=> H+ [cytosol] + asp-L [cytosol] | several | - | - | -
URAt2rpp | H+ [periplasm] + Uracil [periplasm] <=> H+ [cytosol] + Uracil [cytosol] | several | - | - | -
URIt2rpp | H+ [periplasm] + Uridine [periplasm] <=> H+ [cytosol] + Uridine [cytosol] | several | - | - | -